One subsystem of AGORA2 Bacillus cereus HuA3 9, a genome-scale metabolic model of Bacillus cereus HuA3 9, version 2.01: 5 reactions and 9 genes.

1. salicylate,NADH:oxygen oxidoreductase, EC 1.14.13.1
   4-Hydroxymethylsalicylate + 2 H+ + NADH + O2 -> 4-Hydroxymethylcatechol + CO2 + H2O + NAD+  (cytosol)
   Genes: IGA_RS00815

2. salicylate,NADH:oxygen oxidoreductase, EC 1.14.13.1
   2 H+ + m-Cresotic acid + NADH + O2 -> 4-Methylcatechol + CO2 + H2O + NAD+  (cytosol)
   Genes: IGA_RS00815

3. Spore photoproduct lyase (EC 4.1.99.-)
   2-Methylnaphthalene + Fumarate -> Naphthyl-2-methyl-succinic acid  (cytosol)
   Genes: IGA_RS09925 or WP_016095142.1 or IGA_RS19575 or WP_002067092.1 or WP_016096747.1 or IGA_RS27075

4. Acetyl-CoA:acetoacetyl-CoA transferase, alpha subunit (EC 2.8.3.8), EC 2.8.3.-
   Naphthyl-2-methyl-succinic acid + Succinyl-CoA <-> Naphthyl-2-methyl-succinyl-CoA + Succinate  (cytosol)
   Genes: IGA_RS00400 and IGA_RS00395

5. salicylate,NADH:oxygen oxidoreductase, EC 1.14.13.1
   3-Methylsalicylate + 2 H+ + NADH + O2 -> 3-Methylcatechol + CO2 + H2O + NAD+  (cytosol)
   Genes: IGA_RS00815

Genes: IGA_RS00815, IGA_RS09925, WP_016095142.1, IGA_RS19575, WP_002067092.1, WP_016096747.1, IGA_RS27075, IGA_RS00400, IGA_RS00395

Subsystem: Naphthalene degradation